Citric Acid Cycle in Escherichia coli str. K-12 substr. MG1655
Subsystem of b3708_del (aarthi31/MetQuest-OLD), a genome-scale metabolic model of Escherichia coli str. K-12 substr. MG1655. It holds 13 reactions and 22 genes.
The model file names no subsystems; reactions are grouped by the subsystem or pathway that their identifiers have in BiGG, VMH, KEGG or MetaCyc, so a group may be only a fragment of its pathway.

1. fumarate reductase, EC 1.3.99.1
   2 Demethylmenaquinol 8 + Fumarate => 2 Demethylmenaquinone 8 + Succinate  (cytosol)
   Genes: frdD and frdC and frdB and frdA

2. succinyl CoA synthetase ADP forming, EC 6.2.1.5
   ATP + CoA + Succinate <=> ADP + Phosphate + Succinyl CoA  (cytosol)
   Genes: sucC and sucD

3. fumarase, EC 4.2.1.2
   Fumarate + H2O <=> L Malate  (cytosol)
   Genes: fumA or fumB or fumC

4. malate dehydrogenase, EC 1.1.1.299, 1.1.1.37
   L Malate + NAD+ <=> H + Nicotinamide adenine dinucleotide reduced + Oxaloacetate  (cytosol)
   Genes: mdh

5. citrate synthase, EC 2.3.3.1, 2.3.3.16, 2.3.3.3
   Acetyl CoA + H2O + Oxaloacetate => Citrate + CoA + H  (cytosol)
   Genes: gltA

6. aconitase half reaction A Citrate hydro lyase, EC 4.2.1.3
   Citrate <=> cis Aconitate + H2O  (cytosol)
   Genes: acnB or acnA

7. aconitase half reaction B Isocitrate hydro lyase, EC 4.2.1.3
   cis Aconitate + H2O <=> Isocitrate  (cytosol)
   Genes: acnB or acnA

8. isocitrate dehydrogenase NADP, EC 1.1.1.42
   Isocitrate + NADP+ <=> 2 Oxoglutarate + CO2 + Nicotinamide adenine dinucleotide phosphate reduced  (cytosol)
   Genes: icd

9. 2 Oxogluterate dehydrogenase, EC 1.2.1.52, 1.2.4.2, 1.8.1.4
   2 Oxoglutarate + CoA + NAD+ => CO2 + Nicotinamide adenine dinucleotide reduced + Succinyl CoA  (cytosol)
   Genes: lpd and sucA and sucB

10. Citrate lyase, EC 4.1.3.6
   Citrate => Acetate + Oxaloacetate  (cytosol)
   Genes: (citF and citE and citD) and citX

11. Malate dehydrogenase ubiquinone 8 as acceptor
   L Malate + Ubiquinone 8 => Oxaloacetate + Ubiquinol 8  (cytosol)
   Genes: mqo

12. Malate dehydrogenase menaquinone 8 as acceptor
   L Malate + Menaquinone 8 => Menaquinol 8 + Oxaloacetate  (cytosol)
   Genes: mqo

13. fumarate reductase
   Fumarate + Menaquinol 8 => Menaquinone 8 + Succinate  (cytosol)
   Genes: frdD and frdC and frdB and frdA